GCA_000828055.2 (dienerlab/2026_strain_course): mevalonate pathway I
Organism: an organism or community that the file does not name
22 reactions and 8 genes.

reaction | equation | compartment | EC | gene rule | PMID
Succinyl-CoA:acetyl-CoA C-acyltransferase | CoA + 3-Oxoadipyl-CoA → Acetyl-CoA + Succinyl-CoA | cytosol | 2.3.1.16, 2.3.1.9 | CP010523_2_1381 or CP010523_2_2150 or CP010523_2_2710 or CP010523_2_2763 or CP010523_2_2782 or CP010523_2_4885 or CP010523_2_843 | -
Acetyl-CoA:acetyl-CoA C-acetyltransferase | 2 Acetyl-CoA ⇌ CoA + Acetoacetyl-CoA | cytosol | 2.3.1.16, 2.3.1.9 | CP010523_2_1381 or CP010523_2_2150 or CP010523_2_2710 or CP010523_2_2763 or CP010523_2_2782 or CP010523_2_4885 or CP010523_2_843 | -
acetyl-CoA:propanoyl-CoA 2-C-acetyltransferase | Acetyl-CoA + Propionyl-CoA ⇌ CoA + 2-Methylacetoacetyl-CoA | cytosol | 2.3.1.16, 2.3.1.9 | CP010523_2_1381 or CP010523_2_2150 or CP010523_2_2710 or CP010523_2_2763 or CP010523_2_2782 or CP010523_2_4885 or CP010523_2_843 | -
butanoyl-CoA:acetyl-CoA C-butanoyltransferase | Acetyl-CoA + Butyryl-CoA ⇌ CoA + 3-Oxohexanoyl-CoA | cytosol | 2.3.1.16, 2.3.1.9 | CP010523_2_1381 or CP010523_2_2150 or CP010523_2_2710 or CP010523_2_2763 or CP010523_2_2782 or CP010523_2_4885 or CP010523_2_843 | -
Octanoyl-CoA:acetyl-CoA C-acyltransferase | Acetyl-CoA + Octanoyl-CoA ⇌ CoA + 3-Oxodecanoyl-CoA | cytosol | 2.3.1.16, 2.3.1.9 | CP010523_2_1381 or CP010523_2_2150 or CP010523_2_2710 or CP010523_2_2763 or CP010523_2_2782 or CP010523_2_4885 or CP010523_2_843 | -
myristoyl-CoA:acetylCoA C-myristoyltransferase | Acetyl-CoA + Myristoyl-CoA ⇌ CoA + 3-Oxopalmitoyl-CoA | cytosol | 2.3.1.16, 2.3.1.9 | CP010523_2_1381 or CP010523_2_2150 or CP010523_2_2710 or CP010523_2_2763 or CP010523_2_2782 or CP010523_2_4885 or CP010523_2_843 | -
Decanoyl-CoA:acetyl-CoA C-acyltransferase | Acetyl-CoA + Decanoyl-CoA ⇌ CoA + 3-Oxododecanoyl-CoA | cytosol | 2.3.1.16, 2.3.1.9 | CP010523_2_1381 or CP010523_2_2150 or CP010523_2_2710 or CP010523_2_2763 or CP010523_2_2782 or CP010523_2_4885 or CP010523_2_843 | -
Hexanoyl-CoA:acetyl-CoA C-acyltransferase | Acetyl-CoA + Hexanoyl-CoA ⇌ CoA + 3-Oxooctanoyl-CoA | cytosol | 2.3.1.16, 2.3.1.9 | CP010523_2_1381 or CP010523_2_2150 or CP010523_2_2710 or CP010523_2_2763 or CP010523_2_2782 or CP010523_2_4885 or CP010523_2_843 | -
rxn03796 | CoA + Benzoyl acetyl-CoA ⇌ H+ + Acetyl-CoA + Benzoyl-CoA | cytosol | 2.3.1.16, 2.3.1.9 | CP010523_2_1381 or CP010523_2_2150 or CP010523_2_2710 or CP010523_2_2763 or CP010523_2_2782 or CP010523_2_4885 or CP010523_2_843 | -
Acyl-CoA:acetyl-CoA C-acyltransferase | Acetyl-CoA + Acyl-CoA ⇌ CoA + 3-Oxoacyl-CoA | cytosol | 2.3.1.16, 2.3.1.9 | CP010523_2_1381 or CP010523_2_2150 or CP010523_2_2710 or CP010523_2_2763 or CP010523_2_2782 or CP010523_2_4885 or CP010523_2_843 | -
Lauroyl-CoA:acetyl-CoA C-acyltransferase | Acetyl-CoA + Lauroyl-CoA ⇌ CoA + 3-Oxotetradecanoyl-CoA | cytosol | 2.3.1.16, 2.3.1.9 | CP010523_2_1381 or CP010523_2_2150 or CP010523_2_2710 or CP010523_2_2763 or CP010523_2_2782 or CP010523_2_4885 or CP010523_2_843 | -
rxn07681 | Acetyl-CoA + OPC6-CoA ⇌ CoA + 3-Oxo-OPC8-CoA | cytosol | 2.3.1.16, 2.3.1.9 | CP010523_2_1381 or CP010523_2_2150 or CP010523_2_2710 or CP010523_2_2763 or CP010523_2_2782 or CP010523_2_4885 or CP010523_2_843 | -
rxn07685 | Acetyl-CoA + OPC4-CoA ⇌ CoA + 3-Oxo-OPC6-CoA | cytosol | 2.3.1.16, 2.3.1.9 | CP010523_2_1381 or CP010523_2_2150 or CP010523_2_2710 or CP010523_2_2763 or CP010523_2_2782 or CP010523_2_4885 or CP010523_2_843 | -
rxn07689 | Acetyl-CoA + (+)-7-Isojasmonic acid CoA ⇌ CoA + 3-Oxo-OPC4-CoA | cytosol | 2.3.1.16, 2.3.1.9 | CP010523_2_1381 or CP010523_2_2150 or CP010523_2_2710 or CP010523_2_2763 or CP010523_2_2782 or CP010523_2_4885 or CP010523_2_843 | -
rxn07727 | Acetyl-CoA + (4Z,7Z,10Z,13Z,16Z,19Z)-Docosahexaenoyl-CoA ⇌ CoA + (6Z,9Z,12Z,15Z,18Z,21Z)-3-Oxotetracosahexa-6,9,12,15,18,21-enoyl-CoA | cytosol | 2.3.1.16, 2.3.1.9 | CP010523_2_1381 or CP010523_2_2150 or CP010523_2_2710 or CP010523_2_2763 or CP010523_2_2782 or CP010523_2_4885 or CP010523_2_843 | -
rxn07743 | Acetyl-CoA + (4Z,7Z,10Z,13Z,16Z)-Docosapentaenoyl-CoA ⇌ CoA + (6Z,9Z,12Z,15Z,18Z)-3-Oxotetracosapenta-6,9,12,15,18-enoyl-CoA | cytosol | 2.3.1.16, 2.3.1.9 | CP010523_2_1381 or CP010523_2_2150 or CP010523_2_2710 or CP010523_2_2763 or CP010523_2_2782 or CP010523_2_4885 or CP010523_2_843 | -
7-methyl-3-oxo-6-octenoyl-CoA:acetyl-CoA C-acyltransferase | CoA + 7-Methyl-3-oxo-6-octenoyl-CoA ⇌ Acetyl-CoA + 5-Methylhex-4-enoyl-CoA | cytosol | 2.3.1.16, 2.3.1.9 | CP010523_2_1381 or CP010523_2_2150 or CP010523_2_2710 or CP010523_2_2763 or CP010523_2_2782 or CP010523_2_4885 or CP010523_2_843 | -
3-methylcrotonyl-CoA:acetyl-CoA C-acyltransferase | CoA + 5-Methyl-3-oxo-4-hexenoyl-CoA ⇌ H+ + Acetyl-CoA + Dimethylacryloyl-CoA | cytosol | 2.3.1.16, 2.3.1.9 | CP010523_2_1381 or CP010523_2_2150 or CP010523_2_2710 or CP010523_2_2763 or CP010523_2_2782 or CP010523_2_4885 or CP010523_2_843 | -
Isopentenyl-diphosphate delta3-delta2-isomerase | Isopentenyldiphosphate ⇌ DMAPP | cytosol | 5.3.3.2 | CP010523_2_789 | -
acetyl-CoA C-acyltransferase, putative / 3-ketoacyl-CoA thiolase, putative | CoA + 3alpha,7alpha-Dihydroxy-5beta-24-oxocholestanoyl-CoA → Propionyl-CoA + Chenodeoxyglycocholoyl-CoA | cytosol | 2.3.1.16, 2.3.1.9 | CP010523_2_1381 or CP010523_2_2150 or CP010523_2_2710 or CP010523_2_2763 or CP010523_2_2782 or CP010523_2_4885 or CP010523_2_843 | -
3-ketoacyl-CoA thiolase | CoA + 3-Oxostearoyl-CoA → H+ + Acetyl-CoA + Palmitoyl-CoA | cytosol | 2.3.1.16, 2.3.1.9 | CP010523_2_1381 or CP010523_2_2150 or CP010523_2_2710 or CP010523_2_2763 or CP010523_2_2782 or CP010523_2_4885 or CP010523_2_843 | -
Isopentenyl phosphate isomerase | Isopentenyl phosphate ⇌ DMAP | cytosol | 5.3.3.2 | CP010523_2_789 | -